Thiamine metabolism in Pelotomaculum thermopropionicum SI
Subsystem of Pelotomaculum_0 (cgj-tang/MAMBO_MCMC_run), a genome-scale metabolic model of Pelotomaculum thermopropionicum SI. It holds 5 reactions and 4 genes.
The model file names no subsystems; reactions are grouped by the subsystem or pathway that their identifiers have in BiGG, VMH, KEGG or MetaCyc, so a group may be only a fragment of its pathway.

reaction | equation | compartment | EC | gene rule | PMID
ATP:4-amino-5-hydroxymethyl-2-methylpyrimidine 5-phosphotransferase | ATP + Toxopyrimidine <=> ADP + H+ + 4-Amino-5-phosphomethyl-2-methylpyrimidine | cytosol_0 | 2.7.1.49 | fig|370438.4.peg.1041 | -
ATP:4-amino-2-methyl-5-phosphomethylpyrimidine phosphotransferase | ATP + H+ + 4-Amino-5-phosphomethyl-2-methylpyrimidine <=> ADP + 4-Amino-2-methyl-5-diphosphomethylpyrimidine | cytosol_0 | 2.7.4.7 | fig|370438.4.peg.1041 | -
2 methyl 4 amino 5 hydroxymethylpyrimidine diphosphate 4 methyl 5 2 phosphoethyl thiazole 2 methyl 4 aminopyridine 5 methenyltransferase | 4-Methyl-5--2-phosphoethyl-thiazole + 4-Amino-2-methyl-5-diphosphomethylpyrimidine <=> PPi + Thiamine phosphate | cytosol_0 | 2.5.1.3 | fig|370438.4.peg.729 | -
ATP thiamine diphosphotransferase | ATP + Thiamin <=> AMP + TPP + H+ | cytosol_0 | 2.7.6.2 | fig|370438.4.peg.680 | -
1-Deoxy-D-xylulose-5-phosphate pyruvate-lyase (carboxylating) | Pyruvate + H+ + Glyceraldehyde3-phosphate => CO2 + 1-deoxy-D-xylulose5-phosphate | cytosol_0 | 2.2.1.7 | fig|370438.4.peg.1344 | -